Butanoate metabolism in Acinetobacter baumannii WM99c
Subsystem of AGORA2 Acinetobacter baumannii WM99c, a genome-scale metabolic model of Acinetobacter baumannii WM99c, version 2.01. It holds 12 reactions and 24 genes.

reaction | equation | compartment | EC | gene rule | PMID
ACACCTr: Acetyl-CoA:acetoacetyl-CoA transferase, reversible | Acetoacetyl-CoA + Acetate <-> Acetoacetate + Acetyl-CoA | cytosol | 2.8.3.8 | ABWM_RS0101475 and unknown gene | -
ACTNDH: acetoin dehydrogenase complex | (R)-Acetoin + CoA + NAD+ <-> Acetaldehyde + Acetyl-CoA + H+ + NADH | cytosol | 2.3.1.190 | ABWM_RS0104770 and ABWM_RS0104760 and ABWM_RS0104775 and ABWM_RS0104765 | -
BUTCTr: Acetyl-CoA:butyrate-CoA transferase, reversible | Acetate + Butanoyl-CoA <-> Acetyl-CoA + Butyrate | cytosol | 2.8.3.8 | unknown gene and ABWM_RS0101475 | -
ACOAD2: acyl-CoA dehydrogenase (hexanoyl-CoA) | H+ + trans-Hex-2-enoyl-CoA + NADH <-> Hexanoyl-CoA (n-C6:0CoA) + NAD+ | cytosol | 1.3.8.1 | ABWM_RS0116170 or ABWM_RS0101840 or ABWM_RS0106050 or ABWM_RS0116480 or ABWM_RS0107665 or ABWM_RS0100675 | -
BTDD_RR: R R butanediol dehydrogenase | R R 2 3 Butanediol + NAD+ <-> (R)-Acetoin + H+ + NADH | cytosol | 1.1.1.4 | ABWM_RS0104785 | -
HMGL: Hydroxymethylglutaryl-CoA lyase | Hydroxymethylglutaryl-CoA -> Acetoacetate + Acetyl-CoA | cytosol | 4.1.3.4 | ABWM_RS0101075 | -
MALDDH: malate decarboxylating oxidoreductase (decarboxylating) | D-Malate + NAD+ -> CO2 + NADH + Pyruvate | cytosol | 1.1.1.83 | ABWM_RS0118360 and ABWM_RS0118360 | -
PHPB2i: acetoacetyl-CoA reductase reversible | Acetoacetyl-CoA + H+ + NADPH -> (S)-3-hydroxybutanoyl-CoA(4-) + NADP+ | cytosol | - | ABWM_RS0115800 | -
3HBCOAE: (S)-3-Hydroxybutanoyl-coa[c] 3-epimerase | (S)-3-hydroxybutanoyl-CoA(4-) <-> (R)-3-hydroxybutanoyl-CoA(4-) | cytosol | 5.1.2.3 | ABWM_RS0108315 or ABWM_RS0108770 | -
SBTDOX: (S,S)-Butane-2,3-diol:NAD+ oxidoreductase | (S,S)-2,3-Butanediol + NAD+ <-> (S)-Acetoin + H+ + NADH | cytosol | 1.1.1.76 | ABWM_RS0104785 or ABWM_RS0104780 | -
ACOAD1: acyl-CoA dehydrogenase (butanoyl-CoA) | crotonoyl-CoA(4-) + H+ + NADH <-> Butanoyl-CoA + NAD+ | cytosol | 1.3.8.1 | (ABWM_RS0116170 or ABWM_RS0101840 or ABWM_RS0106050 or ABWM_RS0100675 or ABWM_RS0107665 or ABWM_RS0116480) or (ABWM_RS0115475 or ABWM_RS0101880 or ABWM_RS0115845 or ABWM_RS0114320 or ABWM_RS0115785) | -
ACOAD1fi: acyl-CoA dehydrogenase (butanoyl-CoA) | Butanoyl-CoA + FAD -> crotonoyl-CoA(4-) + FADH2 | cytosol | - | ABWM_RS0101095 | -